One subsystem of 2702.336 (emmamglass/Gardnerella_Pangenome), a genome-scale metabolic model of Gardnerella vaginalis: 12 reactions and 13 genes.
The model file names no subsystems; reactions are grouped by the subsystem or pathway that their identifiers have in BiGG, VMH, KEGG or MetaCyc, so a group may be only a fragment of its pathway.
Gene identifiers with a prefix, such as gva:HMPREF0424_1230, appear to be sequence matches in KEGG and can belong to other species.

1. ATP:L-homoserine O-phosphotransferase, EC 2.7.1.39
   L-Homoserine + ATP => O-Phospho-L-homoserine + ADP + H+  (cytosol)
   Genes: gva:HMPREF0424_1230

2. O-Phospho-L-homoserine phospho-lyase (adding water), EC 4.2.3.1, 4.2.99.2
   H2O + O-Phospho-L-homoserine => Phosphate + L-Threonine  (cytosol)
   Genes: gva:HMPREF0424_1019

3. Aspartate Kinase, EC 2.7.2.4
   L-Aspartate + ATP <=> 4-Phospho-L-aspartate + ADP  (cytosol)
   Genes: gvg:HMPREF0421_20042 or blo:BL0493

4. Aspartate-Semialdehyde Dehydrogenase, EC 1.2.1.11
   NADPH + H+ + 4-Phospho-L-aspartate <=> L-Aspartate4-semialdehyde + NADP + Phosphate  (cytosol)
   Genes: kci:CKCE_0405 or gva:HMPREF0424_0130

5. Homoserine Dehydrogenase, EC 1.1.1.3
   NAD + L-Homoserine <=> NADH + H+ + L-Aspartate4-semialdehyde  (cytosol)
   Genes: gva:HMPREF0424_1231

6. Homoserine Dehydrogenase, EC 1.1.1.3
   NADP + L-Homoserine <=> NADPH + H+ + L-Aspartate4-semialdehyde  (cytosol)
   Genes: gva:HMPREF0424_1231

7. L-2,4-diaminobutyrate:2-oxoglutarate 4-aminotransferase, EC 2.6.1.-, 2.6.1.76
   L-Glutamate + L-Aspartate4-semialdehyde <=> L-2,4-Diaminobutyrate + 2-Oxoglutarate  (cytosol)
   Genes: bps:BPSS1635

8. L-O-Phosphoserine phosphohydrolase, EC 3.1.3.3
   phosphoserine + H2O => Phosphate + L-Serine  (cytosol)
   Genes: gva:HMPREF0424_0898

9. 5,10-Methylenetetrahydrofolate:glycine hydroxymethyltransferase, EC 2.1.2.1
   L-Serine + Tetrahydrofolate <=> 5-10-Methylenetetrahydrofolate + H2O + Glycine  (cytosol)
   Genes: emt:CPZ25_004365

10. Tryptophan Synthase, EC 4.2.1.20
   L-Serine + Indoleglycerol phosphate <=> H2O + L-Tryptophan + Glyceraldehyde3-phosphate  (cytosol)
   Genes: gva:HMPREF0424_1349

11. L-Serine Ammonia-Lyase, EC 4.2.1.13, 4.3.1.17, 4.3.1.19
   L-Serine => NH3 + Pyruvate  (cytosol)
   Genes: gva:HMPREF0424_0569

12. Creatine amidinohydrolase, EC 3.5.3.3
   Creatine + H2O => Urea + Sarcosine  (cytosol)
   Genes: bph:Bphy_6284

Genes: gva:HMPREF0424_1230, gvg:HMPREF0421_20042, blo:BL0493, kci:CKCE_0405, gva:HMPREF0424_0130, gva:HMPREF0424_0898, emt:CPZ25_004365, bph:Bphy_6284, gva:HMPREF0424_1349, gva:HMPREF0424_1231, gva:HMPREF0424_1019, gva:HMPREF0424_0569, bps:BPSS1635

Subsystem: Glycine, serine and threonine metabolism